Valine, leucine, and isoleucine metabolism in Clostridium disporicum 2789STDY5834856
Subsystem of EMBL GEMs Clostridium disporicum 2789STDY5834856, a genome-scale metabolic model of Clostridium disporicum 2789STDY5834856. It holds 4 reactions and 3 genes.
The model file names no subsystems; reactions are grouped by the subsystem or pathway that their identifiers have in BiGG, VMH, KEGG or MetaCyc, so a group may be only a fragment of its pathway.

reaction | equation | compartment | EC | gene rule | PMID
Isoleucine transaminase | 2-Oxoglutarate + L-Isoleucine ⇌ (S)-3-Methyl-2-oxopentanoate + L-Glutamate | cytosol | 2.6.1.42 | WP_055264302.1 or WP_055267741.1 | -
Leucine transaminase | 2-Oxoglutarate + L-Leucine ⇌ 4-Methyl-2-oxopentanoate + L-Glutamate | cytosol | 2.6.1.67 | WP_055264302.1 or WP_055267741.1 | -
Valine transaminase | 2-Oxoglutarate + L-Valine ⇌ 3-Methyl-2-oxobutanoate + L-Glutamate | cytosol | 2.6.1.6 | WP_055264302.1 or WP_055267741.1 | -
L-threonine deaminase | L-Threonine → 2-Oxobutanoate + Ammonium | cytosol | 4.3.1.19 | WP_055262983.1 | -

Genes: WP_055264302.1, WP_055267741.1, WP_055262983.1